1313.39228 (emmamglass/Bacterial_Pathogens_GENRE_Database): Amino sugar and nucleotide sugar metabolism
Organism: an organism or community that the file does not name
15 reactions and 21 genes.
The model file names no subsystems; reactions are grouped by the subsystem or pathway that their identifiers have in BiGG, VMH, KEGG or MetaCyc, so a group may be only a fragment of its pathway.
The model names genes by KEGG entries, such as len:LEP3755_23670. These are probably homologs, not this organism's own genes.

1. N-Acetyl-D-glucosamine 6-phosphate 2-epimerase (rxn01506_c), EC 5.1.3.9
   N-Acetyl-D-glucosamine 6-phosphate <-> N-Acetylmannosamine 6-phosphate  (cytosol)
   Genes: len:LEP3755_23670 or spn:SP_1685

2. UDP-N-acetylmuramate:NADP+ oxidoreductase (rxn02285_c), EC 1.1.1.158, 1.3.1.98
   UDP-MurNAc + NADP <-> UDP-N-acetylglucosamine enolpyruvate + NADPH + H+  (cytosol)
   Genes: snm:SP70585_1428

3. UDP-N-acetylmuramate:NADP+ oxidoreductase (rxn02284_c), EC 1.1.1.158, 1.3.1.98
   UDP-MurNAc + NAD <-> NADH + H+ + UDP-N-acetylglucosamine enolpyruvate  (cytosol)
   Genes: snm:SP70585_1428

4. rxn07474 (rxn07474_c), EC 2.6.1.87, 2.6.1.92
   UDP-L-Ara4O + L-Glutamate <-> UDP-L-Ara4N + 2-Oxoglutarate  (cytosol)
   Genes: ded:DHBDCA_p2675

5. chitobiose N-acetylglucosaminohydrolase (rxn15005_c), EC 3.2.1.52
   Chitobiose + H2O <-> 2 N-Acetyl-beta-D-glucosamine  (cytosol)
   Genes: fbe:FF125_09250 or spd:SPD_1969 or rmr:Rmar_0925 or spx:SPG_0062 or sor:SOR_1642

6. N-Acetylneuraminate pyruvate-lyase (N-acetyl-D-mannosamine-forming) (rxn15267_c), EC 4.1.3.3
   5-acetamido-3,5-dideoxy-D-glycero-beta-D-galacto-non-2-ulopyranosonate <-> N-Acetyl-D-mannosamine + Pyruvate  (cytosol)
   Genes: spn:SP_1676

7. N-Acetyl-D-glucosamine-6-phosphate amidohydrolase (rxn01484_c), EC 3.5.1.25
   H2O + N-Acetyl-D-glucosamine 6-phosphate <-> D-Glucosamine phosphate + Acetate  (cytosol)
   Genes: spd:SPD_1866

8. Chitin Amidohydrolase (rxn09401_c), EC 3.5.1.41
   Chitin + H2O <-> Chitosan + Acetate + H+  (cytosol)
   Genes: btk:BT9727_1808

9. Phosphoglucosamine Mutase (rxn32450_c), EC 5.4.2.10
   D-Glucosamine phosphate <-> D-Glucosamine1-phosphate  (cytosol)
   Genes: sjj:SPJ_1466

10. Glucosamine-1-Phosphate N-Acetyltransferase (rxn30020_c), EC 2.3.1.157
   Acetyl-CoA + D-Glucosamine1-phosphate -> CoA + H+ + N-Acetyl-D-glucosamine1-phosphate  (cytosol)
   Genes: spv:SPH_1089

11. Udp-N-Acetylglucosamine Diphosphorylase (rxn30068_c), EC 2.7.7.23
   UTP + N-Acetyl-D-glucosamine1-phosphate <-> UDP-N-acetylglucosamine + PPi  (cytosol)
   Genes: spv:SPH_1089

12. Phosphoenolpyruvate:Udp-N-Acetyl-D-Glucosamine 1-Carboxyvinyl-Transferase (rxn00461_c), EC 2.5.1.7
   UDP-N-acetylglucosamine + Phosphoenolpyruvate -> UDP-N-acetylglucosamine enolpyruvate + Phosphate  (cytosol)
   Genes: spn:SP_1966 or psim:KR76_13505 or spn:SP_1081 or pak:HMPREF0675_4289

13. Udp-N-Acetylglucosamine Hydro-Lyase (Inverting; Udp-2-Acetamido-2,6-Dideoxy-Beta-L-Arabino-Hexos-4-Ulose-Forming) (rxn16543_c), EC 4.2.1.115
   UDP-N-acetylglucosamine -> UDP-2-acetamido-2,6-dideoxy-beta-L-arabino-4-hexulose + H2O  (cytosol)
   Genes: gah:GAH_01467

14. D-Glucosamine-6-Phosphate Aminohydrolase (Ketol Isomerizing) (rxn15061_c), EC 3.5.99.6
   H2O + D-Glucosamine phosphate <-> NH3 + 6-O-phosphonato-beta-D-fructofuranose  (cytosol)
   Genes: spd:SPD_1246

15. Udp-4-Deoxy-4-Formamido-L-Arabinose:Undecaprenyl-Phosphate 4-Deoxy-4-Formamido-L-Arabinosyltransferase (rxn07476_c), EC 2.4.2.-, 2.7.8.30
   UDP-L-Ara4FN + H+ + Undecaprenylphosphate <-> Undecaprenyl phosphate alpha-L-Ara4FN + UDP  (cytosol)
   Genes: smon:AWR27_14055